Pentose and glucuronate interconversions in Streptococcus vestibularis
Subsystem of Streptococcus_vestibularis (ChildrenGutMicrobialGEMs), a genome-scale metabolic model of Streptococcus vestibularis. It holds 3 reactions.

1. L-ribulose-5-phosphate 4-epimerase, EC 5.1.3.4
   L-ribulose-5-phosphate <-> D-Xylulose5-phosphate  (cytosol)

2. L-Arabitol:NADP+ 1-oxidoreductase, EC 1.1.1.21
   NADP + L-Lyxitol <-> H+ + NADPH + L-Arabinose  (cytosol)

3. UTP:alpha-D-glucose-1-phosphate uridylyltransferase, EC 2.7.7.9
   Glucose-1-phosphate + UTP <-> PPi + UDP-glucose  (cytosol)